Exchange and demand reactions in Limosilactobacillus reuteri
Subsystem of Lreu_I5007 (Lactobacillus_reuteri_MM41A_GEM), a genome-scale metabolic model of Limosilactobacillus reuteri. It holds 105 reactions.

Boundary reactions, extracellular space, leaves the system: 2 Aminoethyl phosphonate; 2 hydroxy 3 methyl butanoate; 2 hydroxy 3 methyl pentanoate; L 2 hydroxyisocaproate; 2 methyl butanoic acid; 2 methylbutyraldehyde; 2 methylpropanoic acid; 3 methylbutanoic acid; 3 methylbutanal; 4-Aminobutanoate; Acetate; Acetaldehyde; N Acetyl D galactosamine; N-Acetyl-D-glucosamine; N-Acetyl-D-mannosamine; R Acetoin; 2-Oxoglutarate; D-Alanine; L-Asparagine; R R 2 3 Butanediol; Benzaldehyde; Cellobiose; Methanethiol; Choline; Citrate; Diacetyl; Ethanol; Folate; Formate; D-Fructose; D-Galactose; Galactitol; Glycolaldehyde; D Gluconate; L-Glutamine; Glycine betaine; Glycerol 3-phosphate; Glycerol; Hydrogen sulfide; Hypoxanthine; L-Lactate; Lactose; L-Malate; D-Mannose; D-Methionine; D-Mannitol; NMN; O2; L Ornithine; Phenylacetaldehyde; Phenylethyl alcohol; Diphosphate; L-Proline; Putrescine; Pyruvate; D-Ribose; D-Sorbitol; D-Serine; Sulfate; Spermidine; Succinate; Sucrose; Trehalose; L-Tyrosine.
Boundary reactions, extracellular space, both ways: 4-Aminobenzoate; L-Aspartate; CO2; Fe2+; Iron (Fe3+); H2O; H+; Inosine; Mn2+; Nicotinate; Ammonium; Orotate; L-Phenylalanine; Phosphate; (R)-Pantothenate; Riboflavin; Thiamin; Uracil; Xanthine; Zinc.
Boundary reactions, default, both ways: Adenine; Guanine; Thymidine.
Boundary reactions, extracellular space, enters the system: L-Alanine; L-Arginine; L-Cysteine; D-Glucose; Glycine; L-Histidine; L-Isoleucine; L-Leucine; L-Lysine; L-Methionine; L-Serine; L-Threonine; L-Valine.
Boundary reactions, default, leaves the system: Dihydroxyacetone; Deoxyribose; Maltose.
Boundary reactions, default, enters the system: L-Glutamate.
Boundary reactions, extracellular space, closed by default: L-Tryptophan.